AGORA2 Fusobacterium gonidiaformans ATCC 25563: Purine catabolism
Organism: Fusobacterium gonidiaformans ATCC 25563
8 reactions and 5 genes.

- 5-amino-1-(5-phospho-D-ribosyl)imidazole-4-carboxylate + proton → 5-amino-1-(5-phospho-D-ribosyl)imidazole + Carbon dioxide in the cytosol. 5aizc decarboxylase (EC 4.1.1.21), encoded by 469615.3.peg.1420.
- 2-deoxyadenosine + hydrogenphosphate ⇌ 2-Deoxy-D-ribose 1-phosphate + Adenine in the cytosol. Purine-Nucleoside Phosphorylase (Deoxyadenosine) (EC 2.4.2.1), encoded by 469615.3.peg.1554.
- Deoxyguanosine + hydrogenphosphate ⇌ 2-Deoxy-D-ribose 1-phosphate + Guanine in the cytosol. Purine-Nucleoside Phosphorylase (Deoxyguanosine) (EC 2.4.2.1, 2.4.2.4), encoded by 469615.3.peg.1554.
- Deoxyinosine + hydrogenphosphate ⇌ 2-Deoxy-D-ribose 1-phosphate + Hypoxanthine in the cytosol. Purine-Nucleoside Phosphorylase (Deoxyinosine) (EC 2.4.2.1, 2.4.2.4), encoded by 469615.3.peg.1554.
- Inosine + hydrogenphosphate ⇌ Hypoxanthine + alpha-D-Ribose 1-phosphate in the cytosol. Purine-Nucleoside Phosphorylase (Inosine) (EC 2.4.2.1, 2.4.2.15), encoded by 469615.3.peg.1554.
- Guanosine + hydrogenphosphate ⇌ Guanine + alpha-D-Ribose 1-phosphate in the cytosol. Purine-Nucleoside Phosphorylase (Guanosine) (EC 2.4.2.1, 2.4.2.15), encoded by 469615.3.peg.1554.
- 5-Phospho-alpha-D-ribose 1-diphosphate + Xanthine → Diphosphate + Xanthosine 5-phosphate in the cytosol. xanthine phosphoribosyltransferase (EC 2.4.2.22, 2.4.2.8), encoded by 469615.3.355.peg.
- Diphosphate + Xanthosine 5-phosphate ⇌ 5-Phospho-alpha-D-ribose 1-diphosphate + Xanthine in the cytosol. Xanthine phosphoribosyltransferase, reversible (EC 2.4.2.22, 2.4.2.8), encoded by 469615.3.peg.355 or 469615.3.peg.529.

Genes: 469615.3.peg.1420, 469615.3.peg.1554, 469615.3.355.peg, 469615.3.peg.355, 469615.3.peg.529